One subsystem of AGORA2 Lactobacillus johnsonii FI9785, a genome-scale metabolic model of Lactobacillus johnsonii FI9785, version 2.01: 16 reactions and 25 genes.
Reactions are grouped by the subsystem they have in other AGORA2 strains.

reaction | equation | compartment | EC | gene rule | PMID
ATP:D-allose 6-phosphotransferase | D-Allose + ATP <-> ADP + D-Allose 6-phosphate + H+ | cytoplasm | - | WP_012846800.1 or H0I41_RS08010 [WP_004896629.1] | -
Fucokinase | ATP + L-fucose -> ADP + L-Fucose 1-phosphate + H+ | cytoplasm | 2.7.1.52 | WP_012845520.1 or FI9785_RS00720 or WP_012846697.1 or FI9785_RS00790 or FI9785_RS07780 | -
Mannose-6-Phosphate Isomerase | D-Mannose 6-phosphate <-> D-Fructose 6-phosphate | cytoplasm | 5.3.1.8 | FI9785_RS05845 or WP_012846403.1 | -
ADP:D-fructose-6-phosphate 1-phosphotransferase | ADP + D-Fructose 6-phosphate <-> AMP + D-Fructose 1,6-bisphosphate + H+ | cytoplasm | - | FI9785_RS02780 or WP_012845870.1 | -
ITP:D-fructose-6-phosphate 1-phosphotransferase | D-Fructose 6-phosphate + ITP(3-) <-> D-Fructose 1,6-bisphosphate + H+ + IDP(3-) | cytoplasm | - | FI9785_RS08410 or FI9785_RS08415 | -
D-Fructose-6-phosphate D-erythrose-4-phosphate-lyase | D-Fructose 6-phosphate + phosphate -> Acetyl phosphate + D-Erythrose 4-phosphate + H2O | cytoplasm | 4.1.2.22 | FI9785_RS02825 | -
UTP:D-Fructose-6-Phosphate 1-Phosphotransferase | D-Fructose 6-phosphate + UTP -> D-Fructose 1,6-bisphosphate + H+ + UDP | cytoplasm | - | FI9785_RS08410 or FI9785_RS08415 | -
Alpha-galactosidase (EC 3.2.1.22) | H2O + mannotriose (beta-1,4) <-> D-Galactose + Melibiose | cytoplasm | 3.2.1.22 | FI9785_RS02525 | -
Rhamnulose-1-phosphate aldolase | L-Rhamnulose 1-phosphate <-> Dihydroxyacetone phosphate + (S)-lactaldehyde | cytoplasm | 4.1.2.19 | FI9785_RS02825 | -
D-Fructose 1-Phosphate D-Glyceraldehyde-3-Phosphate-Lyase | D-Fructose 1-phosphate <-> Dihydroxyacetone phosphate + D-Glyceraldehyde | cytoplasm | 4.1.2.13 | FI9785_RS02290 | -
Triokinase | ATP + D-Glyceraldehyde -> ADP + Glyceraldehyde 3-phosphate + H+ | cytoplasm | 2.7.1.28 | WP_012846102.1 or FI9785_RS04180 | -
salicylaldehyde:NAD+ oxidoreductase | H2O + NAD+ + Salicylaldehyde <-> 2 H+ + NADH + Salicylic acid, o-Hydroxybenzoic acid | cytoplasm | - | FI9785_RS04730 or WP_012846215.1 | -
xylose isomerase | D-glucose <-> D-Fructose | cytoplasm | 5.3.1.5 | H0I41_RS06085 [WP_004897655.1] or FI9785_RS05815 | -
Hexokinase (D-Fructose:ATP) | ATP + D-Fructose -> ADP + D-Fructose 6-phosphate + H+ | cytoplasm | 2.7.1.1, 2.7.1.4 | WP_012845408.1 or FI9785_RS00070 | -
Ketohexokinase | ATP + D-Fructose -> ADP + D-Fructose 1-phosphate + H+ | cytoplasm | 2.7.1.3 | FI9785_RS07570 | -
UTP:D-Tagatose 6-phosphate 1-phosphotransferase | D-Tagatose 6-phosphate + UTP <-> H+ + D-Tagatose 1,6-biphosphate + UDP | cytoplasm | - | FI9785_RS08410 or FI9785_RS08415 | -

Subsystem: Fructose and mannose metabolism